One subsystem of 1261059.4 (emmamglass/bacterialvaginosis_interactions), a genome-scale metabolic model of Gardnerella pickettii JCP7659: 9 reactions and 4 genes.
The model file names no subsystems; reactions are grouped by the subsystem or pathway that their identifiers have in BiGG, VMH, KEGG or MetaCyc, so a group may be only a fragment of its pathway.
The model names genes by KEGG entries, such as ful:C4N20_06915. These are probably homologs, not this organism's own genes.

reaction | equation | compartment | EC | gene rule | PMID
Gtp 8,9-Hydrolase | H2O + GTP -> Formamidopyrimidine nucleoside triphosphate + H+ | cytosol | 3.5.4.16 | ful:C4N20_06915 | -
Formamidopyrimidine Nucleoside Triphosphate Amidohydrolase | H2O + Formamidopyrimidine nucleoside triphosphate <-> Formate + 2,5-Diaminopyrimidine nucleoside triphosphate + H+ | cytosol | 3.5.4.16 | ful:C4N20_06915 | -
2,5-Diaminopyrimidine Nucleoside Triphosphate Mutase | 2,5-Diaminopyrimidine nucleoside triphosphate <-> 2,5-Diamino-6-(5'-triphosphoryl-3',4'-trihydroxy-2'-oxopentyl)- amino-4-oxopyrimidine | cytosol | 3.5.4.16 | ful:C4N20_06915 | -
2-Amino-4-Hydroxy-6-(Erythro-1,2,3-Trihydroxypropyl) Dihydropteridine Triphosphate Hydrolase | 2,5-Diamino-6-(5'-triphosphoryl-3',4'-trihydroxy-2'-oxopentyl)- amino-4-oxopyrimidine -> 7,8-Dihydroneopterin 3'-triphosphate + H2O | cytosol | 3.5.4.16 | ful:C4N20_06915 | -
Aminodeoxychorismate Synthase | L-Glutamine + Chorismate <-> ADC + L-Glutamate | cytosol | 2.6.1.85 | rha:RHA1_ro06665 | -
7,8-dihydrofolate synthetase | Dihydropteroate + ATP + L-Glutamate -> ADP + Phosphate + H+ + Dihydrofolate | cytosol | 6.3.2.12, 6.3.2.17 | gvg:HMPREF0421_21186 | -
4-amino-4-deoxychorismate pyruvate-lyase | ADC -> ABEE + Pyruvate + H+ | cytosol | 4.1.3.38 | - | -
Dihydroneopterin Aldolase | Dihydroneopterin <-> Glycolaldehyde + 6-hydroxymethyl dihydropterin | cytosol | 4.1.2.25 | gvg:HMPREF0421_20443 | -
2-amino-4-hydroxy-6-hydroxymethyldihydropteridine diphosphokinase | 6-hydroxymethyl dihydropterin + ATP <-> 2-Amino-4-hydroxy-6-hydroxymethyl-7-8-dihydropteridinediphosphate + AMP + 2 H+ | cytosol | 2.7.6.3 | gvg:HMPREF0421_20443 | -

Subsystem: Folate biosynthesis